One subsystem of 936548.0 (lanl/friendlyNets), a genome-scale metabolic model of Actinomyces sp. ICM47: 3 reactions and 3 genes.
The model file names no subsystems; reactions are grouped by the subsystem or pathway that their identifiers have in BiGG, VMH, KEGG or MetaCyc, so a group may be only a fragment of its pathway.

reaction | equation | compartment | EC | gene rule | PMID
UDP-N-acetylmuramate:L-alanine ligase (ADP-forming) | UDP-MurNAc + ATP + L-Alanine => UDP-N-acetylmuramoyl-L-alanine + ADP + Phosphate + H+ | cytosol | 6.3.2.8 | EJG14650.1 | -
UDP-N-acetylmuramoyl-L-alanine:D-glutamate ligase(ADP-forming) | D-Glutamate + ATP + UDP-N-acetylmuramoyl-L-alanine => ADP + Phosphate + H+ + UDP-N-acetylmuramoyl-L-alanyl-D-glutamate | cytosol | 6.3.2.9 | EJG14658.1 | -
glutamate racemase | L-Glutamate <=> D-Glutamate | cytosol | 5.1.1.3 | EJG15590.1 | -

Subsystem: D-Glutamine and D-glutamate metabolism